chlorpyrifos degradation in Roseicyclus elongatus
Subsystem of Roseibacterium-elongatum (paromita98/RECONSTRUCTION-OF-GENOME-SCALE-METABOLIC-MODEL), a genome-scale metabolic model of Roseicyclus elongatus. It holds 3 reactions.

reaction | equation | compartment | EC | gene rule | PMID
rxn03721 | H2O + DNTP <=> H+ + PNP + DETP | cytosol | 3.1.8.1 | - | -
rxn03837 | H2O + Paraoxon <=> H+ + PNP + Diethylphosphoric acid | cytosol | 3.1.8.1 | - | -
rxn11584 | H2O + Aryl dialkyl phosphate <=> H+ + Phenol + Dialkyl phosphate | cytosol | 3.1.8.1 | - | -